1,2-propanediol biosynthesis from lactate (engineered) in an organism or community that the file does not name
Subsystem of filtered-Reactions.tbl (DriesClose/Validation-PaRMMoSaHN), a genome-scale metabolic model of an organism or community that the file does not name. It holds 3 reactions and 6 genes.

1. Propane-1,2-diol:NADP+ oxidoreductase, EC 1.1.1.55
   NADP + 1,2-Propanediol ⇌ H+ + NADPH + L-Lactaldehyde  (cytosol)
   Genes: MAHDIM_10250

2. Propane-1,2-diol:NAD+ 1-oxidoreductase, EC 1.1.1.21, 1.1.1.139
   NADP + (2S)-propane-1,2-diol ⇌ H+ + NADPH + L-Lactaldehyde  (cytosol)
   Genes: MAHDIM_01965 or MAHDIM_02315 or MAHDIM_07010 or MAHDIM_10250 or MAHDIM_10890

3. propanal:NAD+ oxidoreductase (CoA-acylating), EC 1.2.1.87
   NAD + CoA + Propanal ⇌ H+ + NADH + Propionyl-CoA  (cytosol)
   Genes: MAHDIM_12250

Genes: MAHDIM_10250, MAHDIM_12250, MAHDIM_01965, MAHDIM_02315, MAHDIM_07010, MAHDIM_10890